lane821s003043_bin.1.s (franciscozorrilla/soil_auxo): Glycine and Serine Metabolism
Organism: an organism or community that the file does not name
7 reactions and 7 genes.
The model file names no subsystems; reactions are grouped by the subsystem or pathway that their identifiers have in BiGG, VMH, KEGG or MetaCyc, so a group may be only a fragment of its pathway.

1. D-serine dehydrogenase
   NADP+ + D-Serine ⇌ 2-Aminomalonate semialdehyde + H+ + NADPH  (cytosol)
   Genes: NODE_2_length_616176_cov_1010_765517_334

2. L-serine dehydrogenase, EC 1.1.1.276
   NADP+ + L-Serine ⇌ 2-Aminomalonate semialdehyde + H+ + NADPH  (cytosol)
   Genes: NODE_2_length_616176_cov_1010_765517_334 or NODE_3_length_430301_cov_1120_196463_301

3. Glycerate kinase, EC 2.7.1.165, 2.7.1.31
   ATP + (R)-Glycerate → D-Glycerate 2-phosphate + ADP + H+  (cytosol)
   Genes: NODE_1_length_1164026_cov_983_242877_840

4. Sarcosine oxidase, EC 1.5.3.1
   H2O + O2 + Sarcosine → Formaldehyde + Glycine + Hydrogen peroxide  (cytosol)
   Genes: NODE_5_length_165512_cov_1111_577496_5

5. Glycine C-acetyltransferase, EC 2.3.1.29, 2.3.1.37
   Acetyl-CoA + Glycine ⇌ L-2-Amino-3-oxobutanoate + CoA  (cytosol)
   Genes: NODE_3_length_430301_cov_1120_196463_254

6. L-serine deaminase, EC 4.3.1.15, 4.3.1.17, 4.3.1.19
   L-Serine → Ammonium + Pyruvate  (cytosol)
   Genes: NODE_1_length_1164026_cov_983_242877_526

7. L-threonine dehydrogenase, EC 1.1.1.103
   NAD+ + L-Threonine → L-2-Amino-3-oxobutanoate + H+ + NADH  (cytosol)
   Genes: NODE_3_length_430301_cov_1120_196463_255